Nitrogen metabolism in Enterococcus faecium
Subsystem of 1352.8996 (emmamglass/Bacterial_Pathogens_GENRE_Database), a genome-scale metabolic model of Enterococcus faecium. It holds 6 reactions and 16 genes.
The model file names no subsystems; reactions are grouped by the subsystem or pathway that their identifiers have in BiGG, VMH, KEGG or MetaCyc, so a group may be only a fragment of its pathway.
The model names genes by KEGG entries, such as efc:EFAU004_00967. These are probably homologs, not this organism's own genes.

1. ATP:carbamate phosphotransferase (rxn01016_c), EC 2.7.2.2
   Carbamate + ATP <-> ADP + Carbamoylphosphate  (cytosol)
   Genes: efc:EFAU004_00967 or haxi:HAALTHF_04080n or efc:EFAU004_01734 or efc:EFAU004_00966 or nfn:NFRAN_0026

2. Nitrous-Oxide:Ferricytochrome-C Oxidoreductase (rxn05801_c), EC 1.7.2.5
   2 NO + AH2 <-> Nitrous oxide + H2O + A  (cytosol)
   Genes: scv:A4G25_02215 or bbe:BBR47_51300

3. ethylnitronate:oxygen 2-oxidoreductase (nitrite-forming) (rxn14250_c), EC 1.13.12.16
   Ethylnitronate + O2 + H+ + FMNH2 <-> H2O + FMN + Acetaldehyde + Nitrite  (cytosol)
   Genes: amic:Ami3637_09295 or cdb:CDBH8_1365

4. ammonium-hydroxide:NADP+ oxidoreductase (rxn14028_c), EC 1.7.1.4
   Nitrite + 3 NADH + 4 H+ -> NH4OH + H2O + 3 NAD  (cytosol)
   Genes: hpk:Hprae_0884 or ddn:DND132_0486 or tma:TM0754 or csq:CSCA_1516

5. Nitrite:ferredoxin oxidoreductase (rxn05894_c), EC 1.7.7.2
   H2O + Nitrite + 2 Oxidizedferredoxin <-> Nitrate + 3 H+ + 2 Reducedferredoxin  (cytosol)
   Genes: fnk:E1750_01205

6. reduced ferredoxin:dinitrogen oxidoreductase (ATP-hydrolysing) (rxn06874_c), EC 1.18.6.1
   N2 + 16 H2O + 16 ATP + 8 Reducedferredoxin <-> H2 + 16 ADP + 16 Phosphate + 2 NH3 + 6 H+ + 8 Oxidizedferredoxin  (cytosol)
   Genes: tid:Thein_1049 or pdu:PDUR_13315

Genes: hpk:Hprae_0884, ddn:DND132_0486, tma:TM0754, csq:CSCA_1516, efc:EFAU004_00967, haxi:HAALTHF_04080n, efc:EFAU004_01734, efc:EFAU004_00966, nfn:NFRAN_0026, scv:A4G25_02215, bbe:BBR47_51300, fnk:E1750_01205, tid:Thein_1049, pdu:PDUR_13315, amic:Ami3637_09295, cdb:CDBH8_1365